Organism: Escherichia coli
Category: Metabolic

Genes in the diagram
gpsA, plsB, plsC, R8G00_29405, pssA, pgpB, pgpA, ybhO, cls, BCB93_002831, HJ982_004663

Metabolites
Capric acid; CDP-DG(10:0/16:1(9Z)); Coenzyme A; Cytidine monophosphate; Cytidine triphosphate; Dihydroxyacetone phosphate; Glycerol 3-phosphate; Hydrogen Ion; LysoPA(10:0/0:0); LysoPC(16:0/0:0); MLCL(0:0/10:0/16:1(9Z)/28:0); NAD; NADH; PA(10:0/16:1(9Z)); PC(16:0/16:1(9Z)); PG(10:0/16:1(9Z)); PGP(10:0/10:0); Phosphate; Pyrophosphate; Water

Summary
The biosynthesis of cardiolipin (CL) in bacteria begins in the cytoplasm. Dihydroxyacetone phosphate is reduced by glycerol-3-phosphate dehydrogenase to form glycerol 3-phosphate, using NADH as a cofactor. Glycerol 3-phosphate then reacts with an acyl-CoA via glycerol-3-phosphate acyltransferase, producing 1-acyl-sn-glycerol-3-phosphate (lysophosphatidic acid, LysoPA). The resulting LysoPA undergoes acylation by 1-acylglycerol-3-phosphate O-acyltransferase, forming phosphatidic acid (PA). PA reacts with cytidine triphosphate (CTP) in a reaction catalyzed by phosphatidate cytidylyltransferase, yielding CDP-diacylglycerol (CDP-DG). CDP-DG is converted to phosphatidylglycerophosphate (PGP) by CDP-diacylglycerol–glycerol-3-phosphate 3-phosphatidyltransferase, and PGP is then dephosphorylated by phosphatidylglycerophosphatase to produce phosphatidylglycerol (PG). CL is formed when PG reacts with another CDP-DG molecule under the action of cardiolipin synthase, producing CL and releasing cytidine monophosphate. Bacterial cardiolipin remodeling begins with the removal of an acyl chain from CL by a cardiolipin-specific phospholipase, producing 1-monolysocardiolipin (MLCL). The acyl chain is then reintroduced by a lysophosphatidylcholine acyltransferase (or similar bacterial acyltransferase), transferring an acyl group from a phospholipid donor (e.g., phosphatidylcholine) to MLCL, regenerating mature cardiolipin.

Pathway: Cardiolipin Biosynthesis via MLCL(0:0/10:0/16:1(9Z)/28:0) (PW762192)